glutaminyl-tRNAgln biosynthesis via transamidation in an organism or community that the file does not name
Subsystem of GCA_013304445.1 (dienerlab/2026_strain_course), a genome-scale metabolic model of an organism or community that the file does not name. It holds 5 reactions and 2 genes.

reaction | equation | compartment | EC | gene rule | PMID
L-Glutamine amidohydrolase | H2O + L-Glutamine => NH3 + L-Glutamate | cytosol | 3.5.1.38, 3.5.1.2 | JAAITA010000011_1_55 | -
L-Glutamate:tRNA(Glu) ligase (AMP-forming) | ATP + L-Glutamate + tRNA-Glu => PPi + H+ + AMP + L-Glutamyl-tRNA-Glu | cytosol | 6.1.1.17 | JAAITA010000001_1_303 | -
L-Asparagine amidohydrolase | H2O + L-Asparagine => NH3 + L-Aspartate | cytosol | 3.5.1.38, 3.5.1.2 | JAAITA010000011_1_55 | -
L-Aspartate ammonia-lyase | L-Aspartate => NH3 + Fumarate | cytosol | 3.5.1.38, 3.5.1.2 | JAAITA010000011_1_55 | -
D-Glutamine amidohydrolase | H2O + D-Glutamine => NH3 + D-Glutamate | cytosol | 3.5.1.38, 3.5.1.2 | JAAITA010000011_1_55 | -